ethanolamine utilization in an organism or community that the file does not name
Subsystem of output (mishakula-group/BioEMMA_article), a genome-scale metabolic model of an organism or community that the file does not name. It holds 22 reactions and 15 genes.

- ATP + Acetate <-> ADP + Acetylphosphate in the cytosol. ATP:acetate phosphotransferase (EC 2.7.2.15, 2.7.2.1), encoded by GJPNBCKF_01022 or GJPNBCKF_01925.
- Phosphate + Acetyl-CoA <-> CoA + Acetylphosphate in the cytosol. acetyl-CoA:phosphate acetyltransferase (EC 2.3.1.8), encoded by GJPNBCKF_01023 or GJPNBCKF_01174.
- Aminoethanol -> NH3 + Acetaldehyde in the cytosol. ethanolamine ammonia-lyase (acetaldehyde-forming) (EC 4.3.1.7), encoded by GJPNBCKF_01156 and GJPNBCKF_01157.
- NAD + CoA + Acetaldehyde <-> H+ + NADH + Acetyl-CoA in the cytosol. acetaldehyde:NAD+ oxidoreductase (CoA-acetylating) (EC 1.2.1.10), encoded by GJPNBCKF_03370.
- NAD + Ethanol <-> H+ + NADH + Acetaldehyde in the cytosol. Ethanol:NAD+ oxidoreductase (EC 1.1.1.1), encoded by GJPNBCKF_01519 or GJPNBCKF_03868.
- NAD + Glycerol <-> H+ + NADH + D-Glyceraldehyde in the cytosol. Glycerol:NAD+ oxidoreductase (EC 1.1.1.1), encoded by GJPNBCKF_00207 or GJPNBCKF_01519 or GJPNBCKF_03512 or GJPNBCKF_03868.
- NAD + CoA + Butanal <-> H+ + NADH + Butyryl-CoA in the cytosol. butanal:NAD+ oxidoreductase (CoA-acylating) (EC 1.2.1.57), encoded by GJPNBCKF_01519 or GJPNBCKF_03370.
- NAD + Retinol <-> H+ + NADH + Retinal in the cytosol. Retinol:NAD+ oxidoreductase (EC 1.1.1.1), encoded by GJPNBCKF_01519 or GJPNBCKF_02563 or GJPNBCKF_03868.
- H+ + NADH + Propanal <-> NAD + Optal in the cytosol. Propane-1,3-diol:NAD+ 1-oxidoreductase (EC 1.1.1.1), encoded by GJPNBCKF_00851 or GJPNBCKF_01169 or GJPNBCKF_01519 or GJPNBCKF_03040 or GJPNBCKF_03868.
- NAD + 2-phenylethanol <-> H+ + NADH + alpha-Tolualdehyde in the cytosol. Phenylethylalcohol:NAD+ oxidoreductase (EC 1.1.1.1), encoded by GJPNBCKF_01519 or GJPNBCKF_03868.
- NAD + Tyrosol <-> H+ + NADH + 4-Hydroxyphenylacetaldehyde in the cytosol. 4-Hydroxyphenylethanol:NAD+ oxidoreductase (EC 1.1.1.1), encoded by GJPNBCKF_01519 or GJPNBCKF_03868.
- NAD + 5beta-Cholestane-3alpha,7alpha,26-triol <-> H+ + NADH + 3alpha,7alpha-Dihydroxy-5beta-cholestan-26-al in the cytosol. rxn03282 (EC 1.1.1.1), encoded by GJPNBCKF_01519 or GJPNBCKF_03868.
- NAD + 3,4-Dihydroxyphenylethyleneglycol <-> H+ + NADH + 3,4-Dihydroxymandelaldehyde in the cytosol. 3,4-Dihydroxyphenylethyleneglycol:NAD+ oxidoreductase (EC 1.1.1.1), encoded by GJPNBCKF_01519 or GJPNBCKF_03868.
- NAD + Isoamyl alcohol <-> H+ + NADH + 3-Methylbutanal in the cytosol. 3-Methylbutanol:NAD(P) oxidoreductase (EC 1.1.1.1), encoded by GJPNBCKF_01519 or GJPNBCKF_03868.
- NAD + 1-Naphthalenemethanol <-> H+ + NADH + 1-Naphthaldehyde in the cytosol. 1-hydroxymethylnaphthalene:NAD+ oxidoreductase (EC 1.1.1.1), encoded by GJPNBCKF_01519 or GJPNBCKF_03868.
- NAD + (2-Naphthyl)methanol <-> H+ + NADH + 2-Naphthaldehyde in the cytosol. (2-naphthyl)methanol:NAD+ oxidoreductase (EC 1.1.1.1), encoded by GJPNBCKF_01519 or GJPNBCKF_03868.
- H+ + NADH + Chloral hydrate -> H2O + NAD + Trichloroethanol in the cytosol. Trichloroethanol:NAD+ oxidoreductase (EC 1.1.1.1), encoded by GJPNBCKF_01519 or GJPNBCKF_03868.
- H+ + NADH + Aldophosphamide <-> NAD + Alcophosphamide in the cytosol. alcophosphamide:NAD+ oxidoreductase (EC 1.1.1.1), encoded by GJPNBCKF_01519 or GJPNBCKF_03868.
- NAD + 2-Phenyl-1,3-propanediol monocarbamate <-> H+ + NADH + 3-Carbamoyl-2-phenylpropionaldehyde in the cytosol. 2-phenyl-1,3-propanediol monocarbamate:NAD+ oxidoreductase (EC 1.1.1.1), encoded by GJPNBCKF_01519 or GJPNBCKF_03868.
- NAD + 4-Hydroxy-5-phenyltetrahydro-1,3-oxazin-2-one <-> H+ + NADH + 5-Phenyl-1,3-oxazinane-2,4-dione in the cytosol. 4-hydroxy-5-phenyltetrahydro-1,3-oxazin-2-one:NAD+ oxidoreductase (EC 1.1.1.1), encoded by GJPNBCKF_01519 or GJPNBCKF_03868.
- NAD + trans-3-Chloro-2-propene-1-ol <-> H+ + NADH + 3-Chloroallyl aldehyde in the cytosol. trans-3-Chloro-2-propene-1-ol:NAD+ oxidoreductase (EC 1.1.1.1), encoded by GJPNBCKF_01519 or GJPNBCKF_03868.
- NAD + cis-3-Chloro-2-propene-1-ol <-> H+ + NADH + cis-3-Chloroallyl aldehyde in the cytosol. cis-3-Chloro-2-propene-1-ol:NAD+ oxidoreductase (EC 1.1.1.1), encoded by GJPNBCKF_01519 or GJPNBCKF_03868.